Cardiolipin Biosynthesis CL(22:5(4Z,7Z,10Z,13Z,16Z)/18:0/18:4(6Z,9Z,12Z,15Z)/22:5(4Z,7Z,10Z,13Z,16Z)) (SMP0695482)

Organism: Rattus norvegicus
Category: Metabolite Pathway / Metabolic

Description
Cardiolipin (CL) is an important component of the inner mitochondrial membrane where it constitutes about 20% of the total lipid composition. It is essential for the optimal function of numerous enzymes that are involved in mitochondrial energy metabolism (Wikipedia). Cardiolipin biosynthesis occurs mainly in the mitochondria, but there also exists an alternative synthesis route for CDP-diacylglycerol that takes place in the endoplasmic reticulum. This second route may supplement this pathway. All membrane-localized enzymes are coloured dark green in the image. First, dihydroxyacetone phosphate (or glycerone phosphate) from glycolysis is used by the cytosolic enzyme glycerol-3-phosphate dehydrogenase [NAD(+)] to synthesize sn-glycerol 3-phosphate. Second, the mitochondrial outer membrane enzyme glycerol-3-phosphate acyltransferase esterifies an acyl-group to the sn-1 position of sn-glycerol 3-phosphate to form 1-acyl-sn-glycerol 3-phosphate (lysophosphatidic acid or LPA). Third, the enzyme 1-acyl-sn-glycerol-3-phosphate acyltransferase converts LPA into phosphatidic acid (PA or 1,2-diacyl-sn-glycerol 3-phosphate) by esterifying an acyl-group to the sn-2 position of the glycerol backbone. PA is then transferred to the inner mitochondrial membrane to continue cardiolipin synthesis. Fourth, magnesium-dependent phosphatidate cytidylyltransferase catalyzes the conversion of PA into CDP-diacylglycerol. Fifth, CDP-diacylglycerol--glycerol-3-phosphate 3-phosphatidyltransferase synthesizes phosphatidylglycerophosphate (PGP). Sixth, phosphatidylglycerophosphatase and protein-tyrosine phosphatase dephosphorylates PGP to form phosphatidylglycerol (PG). Last, cardiolipin synthase catalyzes the synthesis of cardiolipin by transferring a phosphatidyl group from a second CDP-diacylglycerol to PG. It requires a divalent metal cation cofactor.

References
PMID 15057822, PMID 22673903, PMID 15489334, PMID 15632090